Cardiolipin Biosynthesis CL(18:1(9Z)/16:1(9Z)/20:4(5Z,8Z,11Z,14Z)/20:3(11Z,14Z,17Z)) (SMP0214352, PW216045)

Organism: Homo sapiens
Category: Metabolite Pathway / Metabolic

Description:
Cardiolipin (CL) is an important component of the inner mitochondrial membrane where it constitutes about 20% of the total lipid composition. It is essential for the optimal function of numerous enzymes that are involved in mitochondrial energy metabolism (Wikipedia). Cardiolipin biosynthesis occurs mainly in the mitochondria, but there also exists an alternative synthesis route for CDP-diacylglycerol that takes place in the endoplasmic reticulum. This second route may supplement this pathway. All membrane-localized enzymes are coloured dark green in the image. First, dihydroxyacetone phosphate (or glycerone phosphate) from glycolysis is used by the cytosolic enzyme glycerol-3-phosphate dehydrogenase [NAD(+)] to synthesize sn-glycerol 3-phosphate. Second, the mitochondrial outer membrane enzyme glycerol-3-phosphate acyltransferase esterifies an acyl-group to the sn-1 position of sn-glycerol 3-phosphate to form 1-acyl-sn-glycerol 3-phosphate (lysophosphatidic acid or LPA). Third, the enzyme 1-acyl-sn-glycerol-3-phosphate acyltransferase converts LPA into phosphatidic acid (PA or 1,2-diacyl-sn-glycerol 3-phosphate) by esterifying an acyl-group to the sn-2 position of the glycerol backbone. PA is then transferred to the inner mitochondrial membrane to continue cardiolipin synthesis. Fourth, magnesium-dependent phosphatidate cytidylyltransferase catalyzes the conversion of PA into CDP-diacylglycerol. Fifth, CDP-diacylglycerol--glycerol-3-phosphate 3-phosphatidyltransferase synthesizes phosphatidylglycerophosphate (PGP). Sixth, phosphatidylglycerophosphatase and protein-tyrosine phosphatase dephosphorylates PGP to form phosphatidylglycerol (PG). Last, cardiolipin synthase catalyzes the synthesis of cardiolipin by transferring a phosphatidyl group from a second CDP-diacylglycerol to PG. It requires a divalent metal cation cofactor.

Proteins:
Glycerol-3-phosphate dehydrogenase [NAD(+)], cytoplasmic (GPD1, P21695); 1-Acyl-sn-glycerol-3-phosphate acyltransferase epsilon (AGPAT5, Q9NUQ2); Phosphatidate cytidylyltransferase 2 (CDS2, O95674); CDP-diacylglycerol--glycerol-3-phosphate 3-phosphatidyltransferase, mitochondrial (PGS1, Q32NB8); Phosphatidylglycerophosphatase and protein-tyrosine phosphatase 1 (PTPMT1, Q8WUK0); Cardiolipin synthase (CRLS1, Q9UJA2); Glycerol-3-phosphate acyltransferase

Genes in the diagram:
GPAM

Metabolites:
CDP-DG(18:1(9Z)/16:1(9Z)); Coenzyme A; Cytidine monophosphate; Cytidine triphosphate; Dihydroxyacetone phosphate; Glycerol 3-phosphate; Hydrogen Ion; LysoPA(18:1(9Z)/0:0); NAD; NADH; Oleoyl-CoA; PA(18:1(9Z)/16:1(9Z)); Palmitoleyl-CoA; PG(16:0/16:0); PGP(18:1(9Z)/16:1(9Z)); Phosphate; Pyrophosphate; Water

Reactions among these elements:
1. Dihydroxyacetone phosphate + NADH => Glycerol 3-phosphate + NAD; catalysed by Glycerol-3-phosphate dehydrogenase [NAD(+)], cytoplasmic (GPD1)
2. Oleoyl-CoA + Glycerol 3-phosphate => Coenzyme A + LysoPA(18:1(9Z)/0:0); catalysed by Glycerol-3-phosphate acyltransferase (GPAM), glycerol-3-phosphate acyltransferase
3. LysoPA(18:1(9Z)/0:0) + Palmitoleyl-CoA => PA(18:1(9Z)/16:1(9Z)) + Coenzyme A; catalysed by 1-Acyl-sn-glycerol-3-phosphate acyltransferase epsilon (AGPAT5)
4. Cytidine triphosphate + PA(18:1(9Z)/16:1(9Z)) => Pyrophosphate + CDP-DG(18:1(9Z)/16:1(9Z)); catalysed by Phosphatidate cytidylyltransferase 2 (CDS2)
5. CDP-DG(18:1(9Z)/16:1(9Z)) + Glycerol 3-phosphate => PGP(18:1(9Z)/16:1(9Z)) + Cytidine monophosphate; catalysed by CDP-diacylglycerol--glycerol-3-phosphate 3-phosphatidyltransferase, mitochondrial (PGS1)

References:
PMID 16678169, PMID 21173190, PMID 22409430, PMID 16460752, PMID 24549054, PMID 7772607, PMID 14702039, PMID 17974005